Pathway: Cyanoamino acid metabolism - Mycobacterium tuberculosis BT2
KEGG pathway mtuu00460
Organism: Mycobacterium tuberculosis BT2 (Prokaryotes > Bacteria > Actinomycetota > Mycobacterium)
The steps and any description are KEGG's general ones. This genome's genes are matched to them by orthology.
Class: Metabolism > Metabolism of other amino acids

Reactions
* L-Asparagine => L-Aspartate. L-Asparagine + H2O <=> L-Aspartate + Ammonia (R00485, EC 3.5.1.1). Catalysed by L-asparaginase: ansA (HKBT2_1646).
* 3-Cyano-L-alanine => gamma-Glutamyl-beta-cyanoalanine. 3-Cyano-L-alanine + L-Glutamate <=> gamma-Glutamyl-beta-cyanoalanine + H2O (R03970, EC 2.3.2.2). Catalysed by gamma-glutamyltranspeptidase / glutathione hydrolase: ggtB (HKBT2_2528), ggtA (HKBT2_0813).
* 3-Aminopropiononitrile => gamma-Glutamyl-beta-aminopropiononitrile. 3-Aminopropiononitrile + L-Glutamate <=> gamma-Glutamyl-beta-aminopropiononitrile + H2O (R03971, EC 2.3.2.2). Catalysed by gamma-glutamyltranspeptidase / glutathione hydrolase: ggtB, ggtA.
* Dhurrin => (S)-4-Hydroxymandelonitrile. Dhurrin + H2O <=> (S)-4-Hydroxymandelonitrile + beta-D-Glucose (R10035, EC 3.2.1.21). Catalysed by beta-glucosidase: bglS (HKBT2_0201).
* Glycine <=> L-Serine. 5,10-Methylenetetrahydrofolate + Glycine + H2O <=> Tetrahydrofolate + L-Serine (R00945, EC 2.1.2.1). Catalysed by glycine hydroxymethyltransferase: glyA (HKBT2_1164), glyA2 (HKBT2_0077).
* Prunasin => Mandelonitrile. Prunasin + H2O <=> Mandelonitrile + D-Glucose (R02558, EC 3.2.1.21). Catalysed by beta-glucosidase: bglS.
* Amygdalin => Prunasin. Prunasin + D-Glucose <=> Amygdalin + H2O (R02985, EC 3.2.1.21). Catalysed by beta-glucosidase: bglS.
* Lotaustralin => (2R)-2-Hydroxy-2-methylbutanenitrile. Lotaustralin + H2O <=> (2R)-2-Hydroxy-2-methylbutanenitrile + beta-D-Glucose (R10039, EC 3.2.1.21). Catalysed by beta-glucosidase: bglS.
* Linamarin => Acetone cyanohydrin. Linamarin + H2O <=> Acetone cyanohydrin + beta-D-Glucose (R10040, EC 3.2.1.21). Catalysed by beta-glucosidase: bglS.
